Cysteine and methionine metabolism - Nostoc sp. UHCC 0926
KEGG pathway nosq00270
Organism: Nostoc sp. UHCC 0926 (Prokaryotes > Bacteria > Cyanobacteriota > Nostoc)
Projected from a reference pathway through KEGG orthologs, so not all of it need apply to this organism.
Only part of this genome's gene assignments is listed here.
Class: Metabolism > Amino acid metabolism

[Cysteine biosynthesis, serine => cysteine (module M00021, complete in this genome)]
1) L-Serine <=> O-Acetyl-L-serine. L-Serine + Acetyl-CoA <=> O-Acetyl-L-serine + CoA (R00586, EC 2.3.1.30). Catalysed by serine O-acetyltransferase: cysE (PQG02_09305), cysE (PQG02_12900), cysE (PQG02_17820).
2) O-Acetyl-L-serine + Hydrogen sulfide => L-Cysteine. O-Acetyl-L-serine + Hydrogen sulfide <=> L-Cysteine + Acetate (R00897, EC 2.5.1.47). Catalysed by cysteine synthase: cysK (PQG02_09780), cysK (PQG02_15065).

[Methionine degradation (module M00035, partly present)]
1) L-Methionine => S-Adenosyl-L-methionine. Orthophosphate + Diphosphate + S-Adenosyl-L-methionine <=> ATP + L-Methionine + H2O (R00177, EC 2.5.1.6). Catalysed by S-adenosylmethionine synthetase: metK (PQG02_30005).
2) S-Adenosyl-L-methionine => S-Adenosyl-L-homocysteine. S-Adenosyl-L-methionine + DNA cytosine <=> S-Adenosyl-L-homocysteine + 5-Methylcytosine in DNA (R04858, EC 2.1.1.37). Catalysed by DNA (cytosine-5)-methyltransferase 1: PQG02_10470.
3) S-Adenosyl-L-homocysteine => L-Homocysteine. S-Adenosyl-L-homocysteine + H2O <=> Adenosine + L-Homocysteine (R00192, EC 3.13.2.1). Catalysed by adenosylhomocysteinase: ahcY (PQG02_13885).
4) L-Serine + L-Homocysteine => L-Cystathionine. Reaction R01290.

[Further reactions]
  5'-Methylthioadenosine => S-Methyl-5-thio-D-ribose 1-phosphate. 5'-Methylthioadenosine + Orthophosphate <=> Adenine + S-Methyl-5-thio-D-ribose 1-phosphate (R01402, EC 2.4.2.28). Catalysed by purine-nucleoside/S-methyl-5'-thioadenosine phosphorylase / adenosine deaminase: pgeF (PQG02_10800).
  S-Methyl-5-thio-D-ribose 1-phosphate <=> S-Methyl-5-thio-D-ribulose 1-phosphate (R04420, EC 5.3.1.23). Catalysed by methylthioribose-1-phosphate isomerase: mtnA (PQG02_19755).
  L-Aspartate => 4-Phospho-L-aspartate. ATP + L-Aspartate <=> ADP + 4-Phospho-L-aspartate (R00480, EC 2.7.2.4). Catalysed by aspartate kinase: PQG02_29100.
  L-Homoserine <=> O-Succinyl-L-homoserine. Succinyl-CoA + L-Homoserine <=> CoA + O-Succinyl-L-homoserine (R01777, EC 2.3.1.46). Catalysed by homoserine O-acetyltransferase/O-succinyltransferase: metX (PQG02_19045).
  L-Homoserine => O-Phospho-L-homoserine. ATP + L-Homoserine <=> ADP + O-Phospho-L-homoserine (R01771, EC 2.7.1.39). Catalysed by homoserine kinase: thrB (PQG02_17560).
  L-Homocysteine => L-Methionine. 5-Methyltetrahydrofolate + L-Homocysteine <=> Tetrahydrofolate + L-Methionine (R00946, EC 2.1.1.13). Catalysed by 5-methyltetrahydrofolate--homocysteine methyltransferase: metH (PQG02_01955).
  L-Homocysteine => L-Methionine. 5-Methyltetrahydropteroyltri-L-glutamate + L-Homocysteine <=> Tetrahydropteroyltri-L-glutamate + L-Methionine (R04405, EC 2.1.1.14). Catalysed by 5-methyltetrahydropteroyltriglutamate--homocysteine methyltransferase: metE (PQG02_17470).
  L-Homoserine => O-Acetyl-L-homoserine. Acetyl-CoA + L-Homoserine <=> CoA + O-Acetyl-L-homoserine (R01776, EC 2.3.1.31). Catalysed by homoserine O-acetyltransferase/O-succinyltransferase: metX.
  Mercaptopyruvate => 3-Mercaptolactate. 3-Mercaptolactate + NAD+ <=> Mercaptopyruvate + NADH + H+ (R03104, EC 1.1.1.27). Catalysed by L-lactate dehydrogenase: PQG02_06065.
  Mercaptopyruvate => Pyruvate. Mercaptopyruvate + Thioredoxin <=> Hydrogen sulfide + Pyruvate + Thioredoxin disulfide (R03105, EC 2.8.1.2). Catalysed by thiosulfate/3-mercaptopyruvate sulfurtransferase: PQG02_30745.
  3-Phosphonooxypyruvate <=> 3-Phospho-D-glycerate. 3-Phospho-D-glycerate + NAD+ <=> 3-Phosphonooxypyruvate + NADH + H+ (R01513, EC 1.1.1.95). Catalysed by D-3-phosphoglycerate dehydrogenase / 2-oxoglutarate reductase: serA (PQG02_12805).
  O-Phospho-L-serine => L-Cysteine. O-Phospho-L-serine + Hydrogen sulfide <=> L-Cysteine + Orthophosphate (R07274, EC 2.5.1.47). Catalysed by cysteine synthase: cysK.

[Modules complete in this genome]
  Cysteine biosynthesis, serine => cysteine (M00021)
